Carbon fixation in photosynthetic organisms in Gardnerella vaginalis JCP8481A
Subsystem of 1261069.4 (emmamglass/bacterialvaginosis_interactions), a genome-scale metabolic model of Gardnerella vaginalis JCP8481A. It holds 3 reactions and 3 genes.
The model file names no subsystems; reactions are grouped by the subsystem or pathway that their identifiers have in BiGG, VMH, KEGG or MetaCyc, so a group may be only a fragment of its pathway.
The model names genes by KEGG entries, such as gvg:HMPREF0421_20576. These are probably homologs, not this organism's own genes.

reaction | equation | compartment | EC | gene rule | PMID
rxn15060_c: D-fructose-6-phosphate D-erythrose-4-phosphate-lyase (adding phosphate, acetyl-phosphate-forming) | 6-O-phosphonato-beta-D-fructofuranose + Phosphate -> D-Erythrose4-phosphate + H2O + Acetylphosphate | cytosol | 4.1.2.22 | gvg:HMPREF0421_20576 | -
rxn31366_c: Transketolase, Putative | D-fructose-6-phosphate + Glyceraldehyde3-phosphate <-> D-Xylulose5-phosphate + D-Erythrose4-phosphate | cytosol | 2.2.1.1 | gva:HMPREF0424_0902 | -
rxn31868_c: Sedoheptulose 1,7-Bisphosphate D-Glyceraldehyde-3-Phosphate-Lyase | Glycerone-phosphate + D-Erythrose4-phosphate <-> Sedoheptulose 1,7-bisphosphate | cytosol | 4.1.2.-, 4.1.2.13 | gva:HMPREF0424_0114 | -

Genes: gvg:HMPREF0421_20576, gva:HMPREF0424_0902, gva:HMPREF0424_0114